# Cardiolipin Biosynthesis CL(18:1(9Z)/20:3(11Z,14Z,17Z)/20:4(5Z,8Z,11Z,14Z)/18:4(6Z,9Z,12Z,15Z)) (SMP0215471)

Organism: Homo sapiens
Category: Metabolite Pathway / Metabolic

## Summary
Cardiolipin (CL) is an important component of the inner mitochondrial membrane where it constitutes about 20% of the total lipid composition. It is essential for the optimal function of numerous enzymes that are involved in mitochondrial energy metabolism (Wikipedia). Cardiolipin biosynthesis occurs mainly in the mitochondria, but there also exists an alternative synthesis route for CDP-diacylglycerol that takes place in the endoplasmic reticulum. This second route may supplement this pathway. All membrane-localized enzymes are coloured dark green in the image. First, dihydroxyacetone phosphate (or glycerone phosphate) from glycolysis is used by the cytosolic enzyme glycerol-3-phosphate dehydrogenase [NAD(+)] to synthesize sn-glycerol 3-phosphate. Second, the mitochondrial outer membrane enzyme glycerol-3-phosphate acyltransferase esterifies an acyl-group to the sn-1 position of sn-glycerol 3-phosphate to form 1-acyl-sn-glycerol 3-phosphate (lysophosphatidic acid or LPA). Third, the enzyme 1-acyl-sn-glycerol-3-phosphate acyltransferase converts LPA into phosphatidic acid (PA or 1,2-diacyl-sn-glycerol 3-phosphate) by esterifying an acyl-group to the sn-2 position of the glycerol backbone. PA is then transferred to the inner mitochondrial membrane to continue cardiolipin synthesis. Fourth, magnesium-dependent phosphatidate cytidylyltransferase catalyzes the conversion of PA into CDP-diacylglycerol. Fifth, CDP-diacylglycerol--glycerol-3-phosphate 3-phosphatidyltransferase synthesizes phosphatidylglycerophosphate (PGP). Sixth, phosphatidylglycerophosphatase and protein-tyrosine phosphatase dephosphorylates PGP to form phosphatidylglycerol (PG). Last, cardiolipin synthase catalyzes the synthesis of cardiolipin by transferring a phosphatidyl group from a second CDP-diacylglycerol to PG. It requires a divalent metal cation cofactor.

## Proteins
Glycerol-3-phosphate dehydrogenase [NAD(+)], cytoplasmic (GPD1, P21695); 1-Acyl-sn-glycerol-3-phosphate acyltransferase epsilon (AGPAT5, Q9NUQ2); Phosphatidate cytidylyltransferase 2 (CDS2, O95674); CDP-diacylglycerol--glycerol-3-phosphate 3-phosphatidyltransferase, mitochondrial (PGS1, Q32NB8); Phosphatidylglycerophosphatase and protein-tyrosine phosphatase 1 (PTPMT1, Q8WUK0); Cardiolipin synthase (CRLS1, Q9UJA2)

## Metabolites
Cytidine monophosphate; Cytidine triphosphate; Dihydroxyacetone phosphate; Eicosatrienoyl-CoA; Glycerol 3-phosphate; LysoPA(18:1(9Z)/0:0); NAD; NADH; Oleoyl-CoA; PG(16:0/16:0)

## Reactions among these elements
1. Dihydroxyacetone phosphate + NADH => Glycerol 3-phosphate + NAD; enzyme: Glycerol-3-phosphate dehydrogenase [NAD(+)], cytoplasmic (GPD1)
2. Oleoyl-CoA + Glycerol 3-phosphate => Coenzyme A + LysoPA(18:1(9Z)/0:0); enzyme: Glycerol-3-phosphate acyltransferase (GPAM), glycerol-3-phosphate acyltransferase

## References
PMID 16678169, PMID 21173190, PMID 22409430, PMID 18238778, PMID 24549054, PMID 7772607, PMID 14702039, PMID 17974005